model_carveme (pg42876/Project_DraftModels): Methionine Metabolism
Organism: an organism or community that the file does not name
14 reactions and 9 genes.
The model file names no subsystems; reactions are grouped by the subsystem or pathway that their identifiers have in BiGG, VMH, KEGG or MetaCyc, so a group may be only a fragment of its pathway.

- S-Adenosyl-L-homocysteine + H2O ⇌ Adenosine + L-Homocysteine in the cytosol. Adenosylhomocysteinase (EC 3.3.1.1), encoded by tr_K2RD34_K2RD34_METFP.
- 5-Methyltetrahydrofolate + L-Homocysteine → H+ + L-Methionine + 5,6,7,8-Tetrahydrofolate in the cytosol. Methionine synthase (EC 2.1.1.13), encoded by tr_K2R1J9_K2R1J9_METFP.
- ATP + H2O + L-Methionine → S-Adenosyl-L-methionine + Phosphate + Diphosphate in the cytosol. Methionine adenosyltransferase (EC 2.5.1.6), encoded by tr_K2R2X0_K2R2X0_METFP.
- H2O + L-Methionine → 2-Oxobutanoate + Methanethiol + Ammonium in the cytosol. Methionine g lyase (EC 4.4.1.11), encoded by tr_K2RQP1_K2RQP1_METFP.
- Hydrogen sulfide + O-Succinyl-L-homoserine ⇌ H+ + L-Homocysteine + Succinate in the cytosol. O-succinylhomoserine lyase (H2S) (EC 2.5.1.-, 2.5.1.48), encoded by tr_K2RQP1_K2RQP1_METFP.
- Acetyl-CoA + L-Homoserine → O Acetyl L homoserine + CoA in the cytosol. Homoserine O trans acetylase (EC 2.3.1.31), encoded by sp_K2QXP6_METXA_METFP or tr_K2RES5_K2RES5_METFP.
- O Acetyl L homoserine + Hydrogen sulfide → Acetate + H+ + L-Homocysteine in the cytosol. O acetylhomoserine  thiol  lyase (EC 2.5.1.49), encoded by tr_K2R1F5_K2R1F5_METFP or tr_K2RQP1_K2RQP1_METFP.
- O Acetyl L homoserine + L-Cysteine ⇌ Acetate + L-Cystathionine + H+ in the cytosol. Metb1 (rev) (EC 2.5.1.48), encoded by tr_K2RQP1_K2RQP1_METFP.
- L-Cystathionine + H2O → 2-Oxobutanoate + L-Cysteine + Ammonium in the cytosol. Cystathionine g lyase (EC 4.4.1.1), encoded by tr_K2RQP1_K2RQP1_METFP.
- L-Cysteine + O-Succinyl-L-homoserine → L-Cystathionine + H+ + Succinate in the cytosol. O-succinylhomoserine lyase (L-cysteine) (EC 2.5.1.48), encoded by tr_K2R1F5_K2R1F5_METFP or tr_K2RQP1_K2RQP1_METFP.
- L-Cystathionine + H2O → L-Homocysteine + Ammonium + Pyruvate in the cytosol. Cystathionine b-lyase (EC 4.4.1.8), encoded by tr_K2RQP1_K2RQP1_METFP.
- L-Methionine Sulfoxide + Reduced thioredoxin → H2O + L-Methionine + Oxidized thioredoxin in the cytosol. L-methionine-S-oxide reductase (EC 1.8.4.13, 1.8.4.14), encoded by tr_K2R0V3_K2R0V3_METFP.
- L-methionine-R-sulfoxide + Reduced thioredoxin → H2O + L-Methionine + Oxidized thioredoxin in the cytosol. L-methionine-R-sulfoxide reductase (EC 1.8.4.14), encoded by tr_K2R1D4_K2R1D4_METFP.
- H2O + O-Succinyl-L-homoserine → 2-Oxobutanoate + H+ + Ammonium + Succinate in the cytosol. O succinylhomoserine lyase  elimination   reversible (EC 2.5.1.48, 4.2.99.9), encoded by tr_K2RQP1_K2RQP1_METFP.

Genes: tr_K2RD34_K2RD34_METFP, tr_K2R1F5_K2R1F5_METFP, tr_K2RQP1_K2RQP1_METFP, sp_K2QXP6_METXA_METFP, tr_K2RES5_K2RES5_METFP, tr_K2R2X0_K2R2X0_METFP, tr_K2R1J9_K2R1J9_METFP, tr_K2R0V3_K2R0V3_METFP, tr_K2R1D4_K2R1D4_METFP